Cardiolipin Biosynthesis CL(13:0/14:0/15:0/a-21:0) (SMP0666221)

Organism: Rattus norvegicus
Category: Metabolite Pathway / Metabolic
Propagated by homology from SMP0225532

Summary
Cardiolipin (CL) is an important component of the inner mitochondrial membrane where it constitutes about 20% of the total lipid composition. It is essential for the optimal function of numerous enzymes that are involved in mitochondrial energy metabolism (Wikipedia). Cardiolipin biosynthesis occurs mainly in the mitochondria, but there also exists an alternative synthesis route for CDP-diacylglycerol that takes place in the endoplasmic reticulum. This second route may supplement this pathway. All membrane-localized enzymes are coloured dark green in the image. First, dihydroxyacetone phosphate (or glycerone phosphate) from glycolysis is used by the cytosolic enzyme glycerol-3-phosphate dehydrogenase [NAD(+)] to synthesize sn-glycerol 3-phosphate. Second, the mitochondrial outer membrane enzyme glycerol-3-phosphate acyltransferase esterifies an acyl-group to the sn-1 position of sn-glycerol 3-phosphate to form 1-acyl-sn-glycerol 3-phosphate (lysophosphatidic acid or LPA). Third, the enzyme 1-acyl-sn-glycerol-3-phosphate acyltransferase converts LPA into phosphatidic acid (PA or 1,2-diacyl-sn-glycerol 3-phosphate) by esterifying an acyl-group to the sn-2 position of the glycerol backbone. PA is then transferred to the inner mitochondrial membrane to continue cardiolipin synthesis. Fourth, magnesium-dependent phosphatidate cytidylyltransferase catalyzes the conversion of PA into CDP-diacylglycerol. Fifth, CDP-diacylglycerol--glycerol-3-phosphate 3-phosphatidyltransferase synthesizes phosphatidylglycerophosphate (PGP). Sixth, phosphatidylglycerophosphatase and protein-tyrosine phosphatase dephosphorylates PGP to form phosphatidylglycerol (PG). Last, cardiolipin synthase catalyzes the synthesis of cardiolipin by transferring a phosphatidyl group from a second CDP-diacylglycerol to PG. It requires a divalent metal cation cofactor.

References
PMID 15057822, PMID 22673903, PMID 15489334, PMID 15632090